Phenylalanine, tyrosine and tryptophan biosynthesis in Lactobacillus sp. HMSC061B07
Subsystem of Lactobacillus sp. HMSC061B07 (Tjmoutinho/Lactobacillus), a genome-scale metabolic model of Lactobacillus sp. HMSC061B07. It holds 6 reactions and 7 genes.
The model file names no subsystems; reactions are grouped by the subsystem or pathway that their identifiers have in BiGG, VMH, KEGG or MetaCyc, so a group may be only a fragment of its pathway.

1. L-arogenate:2-oxoglutarate aminotransferase, EC 2.6.1.57, 2.6.1.78
   Oxaloacetate + Pretyrosine <-> L-Aspartate + Prephenate  (cytosol)
   Genes: 1739373_._3_._peg_._1828 or 1739373_._3_._peg_._2658

2. N-(5-Phospho-D-ribosyl)anthranilate:pyrophosphate phosphoribosyl-transferase, EC 2.4.2.18
   Anthranilate + PRPP -> PPi + H+ + N-5-phosphoribosyl-anthranilate  (cytosol)
   Genes: 1739373_._3_._peg_._1487

3. N-(5-Phospho-beta-D-ribosyl)anthranilate ketol-isomerase, EC 5.3.1.24
   N-5-phosphoribosyl-anthranilate <-> 1-(2-carboxyphenylamino)-1-deoxyribulose 5-phosphate  (cytosol)
   Genes: 1739373_._3_._peg_._1489

4. 1-(2-Carboxyphenylamino)-1-deoxy-D-ribulose-5-phosphate carboxy-lyase(cyclizing), EC 4.1.1.48
   H+ + 1-(2-carboxyphenylamino)-1-deoxyribulose 5-phosphate -> H2O + CO2 + Indoleglycerol phosphate  (cytosol)
   Genes: 1739373_._3_._peg_._1488

5. (1S,2R)-1-C-(indol-3-yl)glycerol 3-phosphate D-glyceraldehyde-3-phosphate-lyase, EC 4.1.2.8, 4.2.1.20
   Indoleglycerol phosphate <-> Glyceraldehyde3-phosphate + indol  (cytosol)
   Genes: 1739373_._3_._peg_._1490 and 1739373_._3_._peg_._1491

6. L-serine hydro-lyase (adding indole; L-tryptophan-forming), EC 4.2.1.122, 4.2.1.20
   L-Serine + indol -> H2O + L-Tryptophan  (cytosol)
   Genes: 1739373_._3_._peg_._1490 and 1739373_._3_._peg_._1491

Genes: 1739373_._3_._peg_._1490, 1739373_._3_._peg_._1491, 1739373_._3_._peg_._1828, 1739373_._3_._peg_._2658, 1739373_._3_._peg_._1489, 1739373_._3_._peg_._1487, 1739373_._3_._peg_._1488